Cardiolipin Biosynthesis CL(20:2(11Z,14Z)/22:6(4Z,7Z,10Z,13Z,16Z,19Z)/22:5(7Z,10Z,13Z,16Z,19Z)/20:3(11Z,14Z,17Z)) (SMP0343447)

Organism: Mus musculus
Category: Metabolite Pathway / Metabolic

Reactions among these elements:
1. Dihydroxyacetone phosphate + NADH => Glycerol 3-phosphate + NAD; catalyst: Glycerol-3-phosphate dehydrogenase [NAD(+)], cytoplasmic (Gpd1)
2. Eicosadienoyl-CoA + Glycerol 3-phosphate => Coenzyme A + LysoPA(20:2(11Z,14Z)/0:0); catalyst: Glycerol-3-phosphate acyltransferase (Gpam)
3. LysoPA(20:2(11Z,14Z)/0:0) + Docosahexaenoyl-CoA => Coenzyme A + PA(20:2(11Z,14Z)/22:6(4Z,7Z,10Z,13Z,16Z,19Z)); catalyst: 1-Acyl-sn-glycerol-3-phosphate acyltransferase epsilon

Proteins:
Glycerol-3-phosphate dehydrogenase [NAD(+)], cytoplasmic (Gpd1, P13707); Glycerol-3-phosphate dehydrogenase [NAD(+)], cytoplasmic (Gpd1, Q5DTS5); 1-Acyl-sn-glycerol-3-phosphate acyltransferase epsilon (Agpat5, Q9D1E8); 1-acyl-sn-glycerol-3-phosphate acyltransferase epsilon (Agpat5, Q8CGN6); Phosphatidate cytidylyltransferase 2 (Cds2, Q99L43); Phosphatidate cytidylyltransferase 2 (Cds2, Q6NSU1); CDP-diacylglycerol--glycerol-3-phosphate 3-phosphatidyltransferase, mitochondrial (Pgs1, Q8BHF7); CDP-diacylglycerol--glycerol-3-phosphate 3-phosphatidyltransferase, mitochondrial (Pgs1, Q8R4R7); Phosphatidylglycerophosphatase and protein-tyrosine phosphatase 1 (Ptpmt1, Q66GT5); Phosphatidylglycerophosphatase and protein-tyrosine phosphatase 1 (Ptpmt1, Q9D622); Glycerol-3-phosphate acyltransferase; Cardiolipin synthase

Genes in the diagram:
Gpam, Crls1

Metabolites:
Coenzyme A; Cytidine monophosphate; Cytidine triphosphate; Dihydroxyacetone phosphate; Docosahexaenoyl-CoA; Eicosadienoyl-CoA; Glycerol 3-phosphate; Hydrogen Ion; LysoPA(20:2(11Z,14Z)/0:0); NAD; NADH; PA(20:2(11Z,14Z)/22:6(4Z,7Z,10Z,13Z,16Z,19Z)); PG(16:0/16:0); Phosphate; Pyrophosphate; Water

Summary:
Cardiolipin (CL) is an important component of the inner mitochondrial membrane where it constitutes about 20% of the total lipid composition. It is essential for the optimal function of numerous enzymes that are involved in mitochondrial energy metabolism (Wikipedia). Cardiolipin biosynthesis occurs mainly in the mitochondria, but there also exists an alternative synthesis route for CDP-diacylglycerol that takes place in the endoplasmic reticulum. This second route may supplement this pathway. All membrane-localized enzymes are coloured dark green in the image. First, dihydroxyacetone phosphate (or glycerone phosphate) from glycolysis is used by the cytosolic enzyme glycerol-3-phosphate dehydrogenase [NAD(+)] to synthesize sn-glycerol 3-phosphate. Second, the mitochondrial outer membrane enzyme glycerol-3-phosphate acyltransferase esterifies an acyl-group to the sn-1 position of sn-glycerol 3-phosphate to form 1-acyl-sn-glycerol 3-phosphate (lysophosphatidic acid or LPA). Third, the enzyme 1-acyl-sn-glycerol-3-phosphate acyltransferase converts LPA into phosphatidic acid (PA or 1,2-diacyl-sn-glycerol 3-phosphate) by esterifying an acyl-group to the sn-2 position of the glycerol backbone. PA is then transferred to the inner mitochondrial membrane to continue cardiolipin synthesis. Fourth, magnesium-dependent phosphatidate cytidylyltransferase catalyzes the conversion of PA into CDP-diacylglycerol. Fifth, CDP-diacylglycerol--glycerol-3-phosphate 3-phosphatidyltransferase synthesizes phosphatidylglycerophosphate (PGP). Sixth, phosphatidylglycerophosphatase and protein-tyrosine phosphatase dephosphorylates PGP to form phosphatidylglycerol (PG). Last, cardiolipin synthase catalyzes the synthesis of cardiolipin by transferring a phosphatidyl group from a second CDP-diacylglycerol to PG. It requires a divalent metal cation cofactor.

References:
PMID 3027100, PMID 3755721, PMID 3015943, PMID 1721057, PMID 16682971, PMID 16141072